Starch and sucrose metabolism in Staphylococcus aureus subsp aureus 118
Subsystem of AGORA2 Staphylococcus aureus subsp aureus 118, a genome-scale metabolic model of Staphylococcus aureus subsp aureus 118, version 2.01. It holds 5 reactions and 3 genes.

1. beta-fructofuranosidase, EC 3.2.1.26
   Water + Sucrose 6-phosphate -> D-Fructose + D-Glucose 6-phosphate  (cytosol)
   MetaNetX MNXR82862

2. Alpha-Glucosidase, EC 3.2.1.20
   Water + Maltose -> 2 D-glucose  (cytosol)
   Genes: OOI_RS0112220
   KEGG R00028; MetaNetX MNXR101350

3. maltose-6-phosphate hydrolase, EC 3.2.1.122
   Water + Maltose 6-phosphate -> D-Glucose 6-phosphate + D-glucose  (cytosol)
   MetaNetX MNXR93691

4. maltose O-acetyltransferase, EC 2.3.1.79
   Acetyl-CoA + Maltose <-> Acetyl-maltose + Coenzyme A  (cytosol)
   Genes: OOI_RS0111665
   MetaNetX MNXR3392

5. trehalose-6-phosphate hydrolase, EC 3.2.1.93
   Water + alpha,alpha-Trehalose 6-phosphate -> D-Glucose 6-phosphate + D-glucose  (cytosol)
   Genes: OOI_RS0111285
   MetaNetX MNXR93690

Genes: OOI_RS0112220, OOI_RS0111665, OOI_RS0111285